Organism: Rattus norvegicus
Category: Metabolic

Summary:
A triglyceride (TG, triacylglycerol, TAG, or triacylglyceride) is an ester derived from glycerol and three fatty acids. Triglycerides are the main constituents of body fat in humans and other animals, as well as vegetable fat. They are also present in the blood to enable the bidirectional transference of adipose fat and blood glucose from the liver, and are a major component of human skin oils (Wikipedia). De novo biosynthesis of triglycerides is also known as the phosphatidic acid pathway, and it is mainly associated with the liver and adipose tissue. All membrane-localized enzymes are coloured dark green in the image. First, dihydroxyacetone phosphate (or glycerone phosphate) from glycolysis is used by the cytosolic enzyme glycerol-3-phosphate dehydrogenase [NAD(+)] to synthesize sn-glycerol 3-phosphate. Second, the mitochondrial outer membrane enzyme glycerol-3-phosphate acyltransferase esterifies an acyl-group to the sn-1 position of sn-glycerol 3-phosphate to form 1-acyl-sn-glycerol 3-phosphate (lysophosphatidic acid or LPA). The next three steps are localized to the endoplasmic reticulum membrane. The enzyme 1-acyl-sn-glycerol-3-phosphate acyltransferase converts LPA into phosphatidic acid (1,2-diacyl-sn-glycerol 3-phosphate) by esterifying an acyl-group to the sn-2 position of the glycerol backbone. Next, magnesium-dependent phosphatidate phosphatase catalyzes the conversion of phosphatidic acid into diacylglycerol. Last, the enzyme diacylglycerol O-acyltransferase synthesizes triacylglycerol from diacylglycerol and a fatty acyl-CoA.

Reactions:
1. NADH + Dihydroxyacetone phosphate + Hydrogen Ion => NAD + Glycerol 3-phosphate; catalyst: Glycerol-3-phosphate dehydrogenase [NAD(+)], cytoplasmic (Gpd1l)
2. Decanoyl-CoA + Glycerol 3-phosphate => Coenzyme A + LPA(10:0/0:0); catalyst: Glycerol-3-phosphate acyltransferase 2, mitochondrial (Gpat2)
3. Transport: LPA(10:0/0:0) [Mitochondrial Outer Membrane] => LPA(10:0/0:0) [Endoplasmic Reticulum Membrane]
4. LPA(10:0/0:0) + Isononadecanoyl-CoA => Coenzyme A + PA(10:0/i-19:0); catalyst: 1-acylglycerol-3-phosphate O-acyltransferase 1
5. PA(10:0/i-19:0) + Water => DG(10:0/i-19:0/0:0) + Phosphate; catalyst: Lipin 2
6. DG(10:0/i-19:0/0:0) + Isodocosanoyl-CoA => Coenzyme A + TG(10:0/i-19:0/i-22:0); catalyst: Diacylglycerol O-acyltransferase (Dgat1)

Linked pathways:
Glycolysis via Dihydroxyacetone phosphate

Proteins:
Glycerol-3-phosphate dehydrogenase [NAD(+)] (Gpd1l, D3ZAP9); Glycerol-3-phosphate acyltransferase 2, mitochondrial (Gpat2, D3ZI76); 1-acylglycerol-3-phosphate O-acyltransferase 1; Lipin 2; Diacylglycerol O-acyltransferase 1 (Dgat1, Q9ERM3)

Metabolites:
Coenzyme A; DG(10:0/i-19:0/0:0); Decanoyl-CoA; Dihydroxyacetone phosphate; Glycerol 3-phosphate; Hydrogen Ion; Isodocosanoyl-CoA; Isononadecanoyl-CoA; LPA(10:0/0:0); NAD; NADH; PA(10:0/i-19:0); Phosphate; TG(10:0/i-19:0/i-22:0); Water

Pathway: De Novo Triacylglycerol Biosynthesis TG(10:0/i-19:0/i-22:0) (SMP0105202, PW106243)